One subsystem of 2420308.3 (emmamglass/PATHGENN), a genome-scale metabolic model of Streptococcus sp. FDAARGOS_520: 18 reactions and 29 genes.
The model file names no subsystems; reactions are grouped by the subsystem or pathway that their identifiers have in BiGG, VMH, KEGG or MetaCyc, so a group may be only a fragment of its pathway.
The model names genes by KEGG entries, such as sag:SAG1906. These are probably homologs, not this organism's own genes.

reaction | equation | compartment | EC | gene rule | PMID
ATP:2-dehydro-3-deoxy-D-gluconate 6-phosphotransferase | 2-keto-3-deoxygluconate + ATP <-> 2-Dehydro-3-deoxy-D-galactonate 6-phosphate + ADP + H+ | cytosol | 2.7.1.45 | sag:SAG1906 or sag:SAG0697 | -
Gluconokinase | GLCN + ATP <-> 6-Phospho-D-gluconate + ADP + H+ | cytosol | 2.7.1.12 | sfc:Spiaf_2196 | -
Phosphogluconate Dehydrogenase (Decarboxylating) | NADP + 6-Phospho-D-gluconate <-> NADPH + CO2 + D-Ribulose5-phosphate | cytosol | 1.1.1.351, 1.1.1.44 | snu:SPNA45_01674 | -
5-phosphoribose isomerase | ribose-5-phosphate <-> D-Ribulose5-phosphate | cytosol | 5.3.1.6 | san:gbs1256 or sde:Sde_0612 | -
Erythrose-4-Phosphate Epimerase | D-Ribulose5-phosphate <-> D-Xylulose5-phosphate | cytosol | 5.1.3.1 | sag:SAG1776 | -
Transketolase | D-Xylulose5-phosphate + alpha-D-Ribose 5-phosphate <-> Sedoheptulose7-phosphate + Glyceraldehyde3-phosphate | cytosol | 2.2.1.1 | sag:SAG0199 or apv:Apar_0129 or sag:SAG0200 or sak:SAK_0350 | -
D-Fructose 6-phosphate:D-glyceraldehyde-3-phosphate glycolaldehyde transferase | D-Xylulose5-phosphate + D-Erythrose4-phosphate <-> Glyceraldehyde3-phosphate + 6-O-phosphonato-beta-D-fructofuranose | cytosol | 2.2.1.1 | sag:SAG0199 or apv:Apar_0129 or sag:SAG0200 or sak:SAK_0350 | -
2-Dehydro-3-Deoxy-D-Gluconate-6-Phosphate D-Glyceraldehyde-3-Phosphate-Lyase | 2-Keto-3-deoxy-6-phosphogluconate <-> Pyruvate + Glyceraldehyde3-phosphate | cytosol | 4.1.2.-, 4.1.2.14 | sag:SAG1907 or sag:SAG0700 | -
2-Deoxy-D-Ribose-5-Phosphate Acetaldehyde-Lyase (D-Glyceraldehyde-3-Phosphate-Forming) | deoxyribose-5-phosphate <-> Acetaldehyde + Glyceraldehyde3-phosphate | cytosol | 4.1.2.4 | sag:SAG2070 | -
Transaldolase | Glyceraldehyde3-phosphate + Sedoheptulose7-phosphate <-> D-fructose-6-phosphate + D-Erythrose4-phosphate | cytosol | 2.2.1.2 | sag:SAG1809 or sda:GGS_0176 | -
D-Arabino-Hex-3-Ulose-6-Phosphate Isomerase | D-arabino-6-Phospho-hex-3-ulose <-> 6-O-phosphonato-beta-D-fructofuranose | cytosol | 5.3.1.27 | mst:Msp_0247 | -
D-Xylulose 5-Phosphate D-Glyceraldehyde-3-Phosphate-Lyase (Adding Phosphate; Acetyl-Phosphate-Forming) | Phosphate + D-Xylulose5-phosphate -> H2O + Glyceraldehyde3-phosphate + Acetylphosphate | cytosol | 4.1.2.22, 4.1.2.9 | sag:SAG1799 | -
Ribokinase | D-Ribose + ATP <-> ADP + H+ + ribose-5-phosphate | cytosol | 2.7.1.15 | mbj:KQ51_01759 or thq:T2812B_09120 or sag:SAG0118 or pvg:CRN77_11395 | -
5-phosphoribose pyrophosphorylase | ATP + ribose-5-phosphate <-> PRPP + AMP + H+ | cytosol | 2.7.6.1 | sag:SAG0018 or sag:SAG1097 | -
Phosphoglucomutase | Ribose 1-phosphate <-> alpha-D-Ribose 5-phosphate | cytosol | 5.4.2.2, 5.4.2.7 | sag:SAG1182 or sagm:BSA_11390 or stur:STURON_00823 | -
2-Deoxy-D-ribose 1-phosphate 1,5-phosphomutase | deoxyribose-1-phosphate <-> deoxyribose-5-phosphate | cytosol | 5.4.2.7 | sag:SAG1182 | -
Deoxyribokinase | ADP + H+ + deoxyribose-5-phosphate <-> Thyminose + ATP | cytosol | 2.7.1.15 | mbj:KQ51_01759 or thq:T2812B_09120 or sag:SAG0118 or pvg:CRN77_11395 | -
ATP:(R)-glycerate 2-phosphotransferase | Glycerate + ATP <-> ADP + H+ + 2-Phospho-D-glycerate | cytosol | 2.7.1.-, 2.7.1.165, 2.7.1.31 | caer:CSV91_07250 or sag:SAG0793 | -

Subsystem: Pentose phosphate pathway